One subsystem of BiGGr 316435_58, a genome-scale metabolic model of Escherichia coli Nissle 1917 (genome 316435.58): 7 reactions and 8 genes.
The model file names no subsystems; reactions are grouped by the subsystem or pathway that their identifiers have in BiGG, VMH, KEGG or MetaCyc, so a group may be only a fragment of its pathway.

1. Glycolaldehyde dehydrogenase, EC 1.2.1.21
   (Z)-1,2-ethenediol + H2O + NAD(1-) -> glycolate + 2 hydron + NADH(2-)  (cytosol)
   Genes: KGLFJDOJ_00003

2. methenyltetrahydrofolate cyclohydrolase, EC 1.5.1.15, 3.5.4.9
   H2O + (6R)-5,10-methenyltetrahydrofolate <-> (6R)-10-formyltetrahydrofolate(2-) + hydron  (cytosol)
   Genes: KGLFJDOJ_03814
   Rhea 23700

3. formyltetrahydrofolate deformylase, EC 3.5.1.10
   (6R)-10-formyltetrahydrofolate(2-) + H2O -> formate + hydron + (6S)-5,6,7,8-tetrahydrofolate(2-)  (cytosol)
   Genes: KGLFJDOJ_04598
   Rhea 19833

4. formate-tetrahydrofolate ligase, EC 6.3.4.3
   ATP(4-) + formate + (6S)-5,6,7,8-tetrahydrofolate(2-) -> (6R)-10-formyltetrahydrofolate(2-) + ADP(3-) + phosphate  (cytosol)
   Rhea 20221

5. Glycine Cleavage System, EC 1.4.4.2, 1.8.1.4, 2.1.2.10
   glycine + NAD(1-) + (6S)-5,6,7,8-tetrahydrofolate(2-) -> CO2 + (6R)-5,10-methylenetetrahydrofolate(2-) + NADH(2-) + ammonium  (cytosol)
   Genes: KGLFJDOJ_01521 and KGLFJDOJ_01520 and KGLFJDOJ_03380 and KGLFJDOJ_01522
   Rhea 27758

6. methylenetetrahydrofolate dehydrogenase (NADP), EC 1.5.1.5
   (6R)-5,10-methylenetetrahydrofolate(2-) + NADP(3-) <-> (6R)-5,10-methenyltetrahydrofolate + NADPH(4-)  (cytosol)
   Genes: KGLFJDOJ_03814
   Rhea 22812

7. Aminomethyltransferase, EC 2.1.2.10
   H2O + (6R)-5,10-methenyltetrahydrofolate -> (6S)-5-formyltetrahydrofolate(2-) + hydron  (cytosol)
   Genes: KGLFJDOJ_01199
   Rhea 34767

Genes: KGLFJDOJ_04598, KGLFJDOJ_01521, KGLFJDOJ_01520, KGLFJDOJ_03380, KGLFJDOJ_01522, KGLFJDOJ_03814, KGLFJDOJ_00003, KGLFJDOJ_01199

Subsystem: Folate Metabolism